Pathway: Metabolic pathways - Erwinia sp. Ejp617 (part 7 of 8)
KEGG pathway erj01100
Organism: Erwinia sp. Ejp617 (Prokaryotes > Bacteria > Enterobacteria > Erwinia)
The steps and any description are KEGG's general ones. This genome's genes are matched to them by orthology.

[Further reactions]
* Riboflavin <=> FMN. FMN + H2O <=> Riboflavin + Orthophosphate (R00548, EC 3.1.3.102). Catalysed by FMN hydrolase / 5-amino-6-(5-phospho-D-ribitylamino)uracil phosphatase: EJP617_14040.
* Thiamin diphosphate <=> Thiamin monophosphate. Thiamin diphosphate + H2O <=> Thiamin monophosphate + Orthophosphate (R00615, EC 3.6.1.-). Catalysed by ribosome biogenesis GTPase / thiamine phosphate phosphatase: engC.
* Thiamin diphosphate <=> Thiamin triphosphate. Thiamin diphosphate + ADP <=> Thiamin triphosphate + AMP (R11319, EC 2.7.4.3). Catalysed by adenylate kinase: adk.
* 1-Phosphatidyl-D-myo-inositol <=> Inositol 1-phosphate. 1-Phosphatidyl-D-myo-inositol + H2O <=> Inositol 1-phosphate + 1,2-Diacyl-sn-glycerol (R03332, EC 4.6.1.13). Catalysed by 1-phosphatidylinositol phosphodiesterase: EJP617_29000.
* Inositol 1-phosphate <=> myo-Inositol. Inositol 1-phosphate + H2O <=> myo-Inositol + Orthophosphate (R01185, EC 3.1.3.25). Catalysed by myo-inositol-1(or 4)-monophosphatase: suhB.
* myo-Inositol <=> 2,4,6/3,5-Pentahydroxycyclohexanone. myo-Inositol + NAD+ <=> 2,4,6/3,5-Pentahydroxycyclohexanone + NADH + H+ (R01183, EC 1.1.1.18). Catalysed by myo-inositol 2-dehydrogenase / D-chiro-inositol 1-dehydrogenase: iolG (EJP617_09790).
* 2,4,6/3,5-Pentahydroxycyclohexanone <=> 3D-3,5/4-Trihydroxycyclohexane-1,2-dione. 2,4,6/3,5-Pentahydroxycyclohexanone <=> 3D-3,5/4-Trihydroxycyclohexane-1,2-dione + H2O (R02782, EC 4.2.1.44). Catalysed by inosose dehydratase: iolE (EJP617_09780).
* 3D-3,5/4-Trihydroxycyclohexane-1,2-dione <=> 5-Deoxy-D-glucuronate. 3D-3,5/4-Trihydroxycyclohexane-1,2-dione + H2O <=> 5-Deoxy-D-glucuronate (R08603, EC 3.7.1.22). Catalysed by 3D-(3,5/4)-trihydroxycyclohexane-1,2-dione acylhydrolase (decyclizing): iolD (EJP617_09800).
* 5-Deoxy-D-glucuronate <=> 2-Deoxy-5-keto-D-gluconic acid (R08503, EC 5.3.1.30). Catalysed by 5-deoxy-glucuronate isomerase: iolB (EJP617_09830).
* 2-Polyprenyl-6-methoxyphenol <=> 2-Polyprenyl-6-methoxy-1,4-benzoquinone. 2-Polyprenyl-6-methoxyphenol + Oxygen <=> 2-Polyprenyl-6-methoxy-1,4-benzoquinone + H2O (R08773, EC 1.14.13.-). Catalysed by 2-octaprenyl-6-methoxyphenol hydroxylase: visB.
* 2-Polyprenyl-6-methoxy-1,4-benzoquinone <=> 2-Polyprenyl-3-methyl-6-methoxy-1,4-benzoquinone. 2-Polyprenyl-6-methoxy-1,4-benzoquinone + S-Adenosyl-L-methionine <=> 2-Polyprenyl-3-methyl-6-methoxy-1,4-benzoquinone + S-Adenosyl-L-homocysteine (R08774). Catalysed by demethylmenaquinone methyltransferase / 2-methoxy-6-polyprenyl-1,4-benzoquinol methylase: ubiE.
* 2-Polyprenyl-3-methyl-6-methoxy-1,4-benzoquinone <=> 2-Polyprenyl-3-methyl-5-hydroxy-6-methoxy-1,4-benzoquinone. 2-Polyprenyl-3-methyl-6-methoxy-1,4-benzoquinone + Reduced acceptor + Oxygen <=> 2-Polyprenyl-3-methyl-5-hydroxy-6-methoxy-1,4-benzoquinone + Acceptor + H2O (R08775, EC 1.14.13.-). Catalysed by 3-demethoxyubiquinol 3-hydroxylase: yleB.
* Links Ubiquinol and Ubiquinone. 2 Ubiquinol + Oxygen + 4 H+ <=> 2 Ubiquinone + 2 H2O + 4 H+ (R11325, EC 7.1.1.7). Catalysed by cytochrome bd ubiquinol oxidase subunit I: cioA (EJP617_22180); cytochrome bd ubiquinol oxidase subunit II: cioB (EJP617_22170).
* Links Ubiquinol and Ubiquinone. 2 Ubiquinol + Oxygen + 8 H+ <=> 2 Ubiquinone + 2 H2O + 8 H+ (R11335, EC 7.1.1.3). Catalysed by cytochrome o ubiquinol oxidase subunit II: cyoA (EJP617_21060); cytochrome o ubiquinol oxidase subunit I: cyoB (EJP617_21050).
* meso-2,6-Diaminoheptanedioate <=> UDP-N-acetylmuramoyl-L-alanyl-gamma-D-glutamyl-meso-2,6-diaminopimelate. ATP + UDP-N-acetylmuramoyl-L-alanyl-D-glutamate + meso-2,6-Diaminoheptanedioate <=> ADP + Orthophosphate + UDP-N-acetylmuramoyl-L-alanyl-gamma-D-glutamyl-meso-2,6-diaminopimelate (R02788, EC 6.3.2.13). Catalysed by UDP-N-acetylmuramoyl-L-alanyl-D-glutamate--2,6-diaminopimelate ligase: murE (EJP617_03560).
* UDP-N-acetylmuramoyl-L-alanyl-gamma-D-glutamyl-meso-2,6-diaminopimelate <=> UDP-N-acetylmuramoyl-L-alanyl-D-glutamyl-6-carboxy-L-lysyl-D-alanyl-D-alanine. ATP + UDP-N-acetylmuramoyl-L-alanyl-gamma-D-glutamyl-meso-2,6-diaminopimelate + D-Alanyl-D-alanine <=> ADP + Orthophosphate + UDP-N-acetylmuramoyl-L-alanyl-D-glutamyl-6-carboxy-L-lysyl-D-alanyl-D-alanine (R04617, EC 6.3.2.10). Catalysed by UDP-N-acetylmuramoyl-tripeptide--D-alanyl-D-alanine ligase: murF (EJP617_03550).
* UDP-N-acetylmuramoyl-L-alanyl-D-glutamyl-6-carboxy-L-lysyl-D-alanyl-D-alanine <=> Undecaprenyl-diphospho-N-acetylmuramoyl-L-alanyl-D-glutamyl-meso-2,6-diaminopimeloyl-D-alanyl-D-alanine. UDP-N-acetylmuramoyl-L-alanyl-D-glutamyl-6-carboxy-L-lysyl-D-alanyl-D-alanine + di-trans,poly-cis-Undecaprenyl phosphate <=> UMP + Undecaprenyl-diphospho-N-acetylmuramoyl-L-alanyl-D-glutamyl-meso-2,6-diaminopimeloyl-D-alanyl-D-alanine (R05630, EC 2.7.8.13). Catalysed by phospho-N-acetylmuramoyl-pentapeptide-transferase: mraY (EJP617_03540).
* Undecaprenyl-diphospho-N-acetylmuramoyl-L-alanyl-D-glutamyl-meso-2,6-diaminopimeloyl-D-alanyl-D-alanine <=> Undecaprenyl-diphospho-N-acetylmuramoyl-(N-acetylglucosamine)-L-alanyl-D-glutamyl-meso-2,6-diaminopimeloyl-D-alanyl-D-alanine. Undecaprenyl-diphospho-N-acetylmuramoyl-L-alanyl-D-glutamyl-meso-2,6-diaminopimeloyl-D-alanyl-D-alanine + UDP-N-acetyl-alpha-D-glucosamine <=> Undecaprenyl-diphospho-N-acetylmuramoyl-(N-acetylglucosamine)-L-alanyl-D-glutamyl-meso-2,6-diaminopimeloyl-D-alanyl-D-alanine + UDP (R05032, EC 2.4.1.227). Catalysed by UDP-N-acetylglucosamine--N-acetylmuramyl-(pentapeptide) pyrophosphoryl-undecaprenol N-acetylglucosamine transferase: murG (EJP617_03510).
* UDP-glucose <=> D-Glucose 1-phosphate. UDP-glucose + H2O <=> UMP + D-Glucose 1-phosphate (R00287, EC 3.6.1.9). Catalysed by nucleoside triphosphate diphosphatase: mazG.
* Sucrose <=> D-Glucose + D-Fructose. Sucrose + H2O <=> D-Fructose + D-Glucose (R00801, EC 3.2.1.10, 3.2.1.26). Catalysed by oligo-1,6-glucosidase: palI; beta-fructofuranosidase: scrB (EJP617_27590).
* alpha,alpha-Trehalose <=> D-Glucose. alpha,alpha-Trehalose + H2O <=> 2 D-Glucose (R00010, EC 3.2.1.28). Catalysed by alpha,alpha-trehalase: treF (EJP617_07350), treA (EJP617_27060).
* UDP-glucose <=> alpha,alpha'-Trehalose 6-phosphate. UDP-glucose + alpha-D-Glucose 6-phosphate <=> UDP + alpha,alpha'-Trehalose 6-phosphate (R02737, EC 2.4.1.15). Catalysed by trehalose 6-phosphate synthase: otsA (EJP617_31700), EJP617_34160.
* alpha,alpha'-Trehalose 6-phosphate <=> alpha,alpha-Trehalose. alpha,alpha'-Trehalose 6-phosphate + H2O <=> alpha,alpha-Trehalose + Orthophosphate (R02778, EC 3.1.3.12). Catalysed by trehalose 6-phosphate phosphatase: otsB (EJP617_31710).
* UDP-glucose <=> Cellulose. UDP-glucose + Cellulose <=> UDP + Cellulose (R02889, EC 2.4.1.12). Catalysed by cellulose synthase (UDP-forming): bscA (EJP617_10790).
* Cellobiose <=> D-Glucose. Cellobiose + H2O <=> 2 D-Glucose (R00306, EC 3.2.1.21). Catalysed by beta-glucosidase: bglX.
* Cellodextrin <=> Cellobiose. Cellodextrin + (n-2) H2O <=> (n-2) D-Glucose + Cellobiose (R02887, EC 3.2.1.21). Catalysed by beta-glucosidase: bglX.
* beta-D-Glucoside <=> D-Glucose. beta-D-Glucoside + H2O <=> D-Glucose + ROH (R03527, EC 3.2.1.21). Catalysed by beta-glucosidase: bglX.
* L-Arabinose <=> L-Ribulose (R01761, EC 5.3.1.4). Catalysed by L-arabinose isomerase: araA (EJP617_28600).
* O-Succinyl-L-homoserine <=> 2-Oxobutanoate. O-Succinyl-L-homoserine + H2O <=> 2-Oxobutanoate + Succinate + Ammonia (R00999, EC 2.5.1.48). Catalysed by cystathionine gamma-synthase: metB.
* O-Succinyl-L-homoserine <=> L-Homocysteine. O-Succinyl-L-homoserine + Hydrogen sulfide <=> L-Homocysteine + Succinate (R01288, EC 2.5.1.48). Catalysed by cystathionine gamma-synthase: metB.
* Indolepyruvate <=> Indole-3-acetaldehyde. Indolepyruvate <=> Indole-3-acetaldehyde + CO2 (R01974, EC 4.1.1.74). Catalysed by indolepyruvate decarboxylase: ipdC (EJP617_35260).
* 3-Hydroxyanthranilate <=> Cinnavalininate. 2 3-Hydroxyanthranilate + 4 Oxygen <=> Cinnavalininate + 2 Superoxide + 2 Hydrogen peroxide + 2 H+ (R02670, EC 1.11.1.21, 1.11.1.6). Catalysed by catalase: katA (EJP617_29080); catalase-peroxidase: katG.
* Nicotinate D-ribonucleotide <=> Nicotinate. Nicotinate D-ribonucleotide + Diphosphate + ADP + Orthophosphate <=> Nicotinate + 5-Phospho-alpha-D-ribose 1-diphosphate + ATP + H2O + H+ (R01724, EC 6.3.4.21). Catalysed by nicotinate phosphoribosyltransferase: pncB (EJP617_24670).
* Nicotinate <=> Nicotinamide. Nicotinamide + H2O <=> Nicotinate + Ammonia (R01268, EC 3.5.1.19). Catalysed by nicotinamidase/pyrazinamidase: pncA (EJP617_30630).
* Nicotinate D-ribonucleotide <=> Deamino-NAD+. Deamino-NAD+ + H2O <=> AMP + Nicotinate D-ribonucleotide (R03004, EC 3.6.1.22, 3.6.1.9). Catalysed by NAD+ diphosphatase: nudC (EJP617_13580); nucleoside triphosphate diphosphatase: mazG.
* Nicotinate D-ribonucleotide <=> Nicotinate D-ribonucleoside. Nicotinate D-ribonucleotide + H2O <=> Nicotinate D-ribonucleoside + Orthophosphate (R03346, EC 3.1.3.5). Catalysed by 5'-nucleotidase: nagD; 5'/3'-nucleotidase: surE; 5'-nucleotidase / UDP-sugar diphosphatase: ushA.
* Nicotinate D-ribonucleoside <=> Nicotinate. Nicotinate D-ribonucleoside + Orthophosphate <=> Nicotinate + alpha-D-Ribose 1-phosphate + H+ (R02295, EC 2.4.2.1). Catalysed by purine-nucleoside phosphorylase: deoD.
* NAD+ <=> NADP+. ATP + NAD+ <=> ADP + NADP+ (R00104, EC 2.7.1.23). Catalysed by NAD+ kinase: ppnK (EJP617_01010).
* NAD+ <=> NADP+. NADPH + NAD+ <=> NADP+ + NADH (R00112, EC 1.6.1.1). Catalysed by NAD(P) transhydrogenase: udhA (EJP617_13280).
* NAD+ <=> Nicotinamide. NAD+ + Histone N6-acetyl-L-lysine + H2O <=> Nicotinamide + Histone-L-lysine + O-Acetyl-ADP-ribose + H+ (R10633, EC 2.3.1.286). Catalysed by NAD-dependent protein deacetylase/lipoamidase: cobB (EJP617_26250).
* NAD+ <=> Nicotinamide. NAD+ + Protein N6-acetyl-L-lysine + H2O <=> Nicotinamide + Protein lysine + O-Acetyl-ADP-ribose + H+ (R10634, EC 2.3.1.286). Catalysed by NAD-dependent protein deacetylase/lipoamidase: cobB.
* dGDP <=> dGTP. dGTP + Pyruvate <=> dGDP + Phosphoenolpyruvate (R01858, EC 2.7.1.40). Catalysed by pyruvate kinase: pykF, pykA.
* dGDP <=> dGMP. ATP + dGMP <=> ADP + dGDP (R02090, EC 2.7.4.8). Catalysed by guanylate kinase: gmk.
* dCDP <=> dCMP. ATP + dCMP <=> ADP + dCDP (R01665, EC 2.7.4.25). Catalysed by CMP/dCMP kinase: cmk.
* 2-(alpha-D-Mannosyl)-3-phosphoglycerate <=> 2-O-(alpha-D-Mannosyl)-D-glycerate. 2-(alpha-D-Mannosyl)-3-phosphoglycerate + H2O <=> 2-O-(alpha-D-Mannosyl)-D-glycerate + Orthophosphate (R05790, EC 3.1.3.70). Catalysed by mannosyl-3-phosphoglycerate phosphatase: yedP (EJP617_25960).
* L-Alanine <=> D-Alanine (R00401, EC 5.1.1.1). Catalysed by alanine racemase: dadB (EJP617_30750).
* 4-Guanidinobutanoate <=> 4-Aminobutanoate. L-Arginine + 4-Aminobutanoate <=> L-Ornithine + 4-Guanidinobutanoate (R01989, EC 2.1.4.1). Catalysed by glycine amidinotransferase: hsvA.
* Indole <=> L-Tryptophan. L-Serine + Indole <=> L-Tryptophan + H2O (R00674, EC 4.2.1.20). Catalysed by tryptophan synthase alpha chain: trpA; tryptophan synthase beta chain: trpB.
* 3-Dehydroshikimate <=> Shikimate. Shikimate + PQQ <=> 3-Dehydroshikimate + PQQH2 (R02415, EC 1.1.5.8). Catalysed by quinate dehydrogenase (quinone): quiA (EJP617_00370).
* Pyridoxal phosphate <=> Pyridoxamine phosphate. Pyridoxamine phosphate + H2O + Oxygen <=> Pyridoxal phosphate + Ammonia + Hydrogen peroxide (R00277, EC 1.4.3.5). Catalysed by pyridoxamine 5'-phosphate oxidase: pdxH.
* Pyridoxamine phosphate <=> Pyridoxamine. ATP + Pyridoxamine <=> ADP + Pyridoxamine phosphate (R02493, EC 2.7.1.35). Catalysed by pyridoxine kinase: pdxY.
* D-Gluconic acid <=> D-Glucono-1,5-lactone. D-Glucono-1,5-lactone + H2O <=> D-Gluconic acid (R01519, EC 3.1.1.17). Catalysed by gluconolactonase: gnl.
* D-Glucono-1,5-lactone <=> beta-D-Glucose. beta-D-Glucose + NAD+ <=> D-Glucono-1,5-lactone + NADH + H+ (R01520, EC 1.1.1.47). Catalysed by glucose 1-dehydrogenase: gdh (EJP617_07310).
* D-Glucono-1,5-lactone <=> beta-D-Glucose. beta-D-Glucose + NADP+ <=> D-Glucono-1,5-lactone + NADPH + H+ (R01521, EC 1.1.1.47). Catalysed by glucose 1-dehydrogenase: gdh.
* D-Glucono-1,5-lactone <=> D-Glucose. D-Glucose + Ubiquinone <=> D-Glucono-1,5-lactone + Ubiquinol (R06620, EC 1.1.5.2). Catalysed by quinoprotein glucose dehydrogenase: gcd (EJP617_22070).
* D-Gluconic acid <=> 6-Phospho-D-gluconate. ATP + D-Gluconic acid <=> ADP + 6-Phospho-D-gluconate (R01737, EC 2.7.1.12). Catalysed by gluconokinase: gntK (EJP617_09490).
* O-Phospho-L-serine <=> L-Cysteine. O-Phospho-L-serine + Hydrogen sulfide <=> L-Cysteine + Orthophosphate (R07274, EC 2.5.1.47). Catalysed by cysteine synthase: cysK.
* Thiamine <=> Thiamin monophosphate. ATP + Thiamine <=> ADP + Thiamin monophosphate (R02134, EC 2.7.1.89). Catalysed by thiamine kinase: thiK (EJP617_25880).
* Thymine <=> Thymidine. Thymidine + Orthophosphate <=> Thymine + 2-Deoxy-D-ribose 1-phosphate (R01570, EC 2.4.2.2, 2.4.2.4). Catalysed by thymidine phosphorylase: deoA (EJP617_04340); purine/pyrimidine-nucleoside phosphorylase: EJP617_20570.
* Thymidine <=> dTMP. ATP + Thymidine <=> ADP + dTMP (R01567, EC 2.7.1.21). Catalysed by thymidine kinase: tdk (EJP617_30460).
* dTTP <=> dTMP. dTTP + H2O <=> dTMP + Diphosphate (R11323, EC 3.6.1.9, 3.6.1.-). Catalysed by nucleoside triphosphate diphosphatase: mazG; nucleoside triphosphate pyrophosphatase: yhdE.
* dTMP <=> Thymine. dTMP + H2O <=> Thymine + 2-Deoxy-D-ribose 1-phosphate (R12956, EC 3.2.2.10). Catalysed by pyrimidine/purine-5'-nucleotide nucleosidase: ygdH.
* Thymidine <=> dTMP. dTMP + H2O <=> Thymidine + Orthophosphate (R01569, EC 3.1.3.5, 3.1.3.89, 3.1.3.-). Catalysed by 5'-nucleotidase: nagD; 5'/3'-nucleotidase: surE; 5'-deoxynucleotidase: yfbR; pyrimidine 5'-nucleotidase: yjjG; 5'-nucleotidase / UDP-sugar diphosphatase: ushA.
* 7,8-Diaminononanoate <=> 8-Amino-7-(carboxyamino)nonanoate. 7,8-Diaminononanoate + CO2 <=> 8-Amino-7-(carboxyamino)nonanoate (R12933, EC 6.3.3.3). Catalysed by dethiobiotin synthetase: bioD, ynfK, EJP617_28770.
* 3-Hydroxypimeloyl-CoA <=> 3-Oxopimeloyl-CoA. 3-Hydroxypimeloyl-CoA + NAD+ <=> 3-Oxopimeloyl-CoA + NADH + H+ (R05305, EC 1.1.1.35). Catalysed by 3-hydroxyacyl-CoA dehydrogenase / enoyl-CoA hydratase / 3-hydroxybutyryl-CoA epimerase: fadJ; 3-hydroxyacyl-CoA dehydrogenase / enoyl-CoA hydratase / 3-hydroxybutyryl-CoA epimerase / enoyl-CoA isomerase: fadB.
* 3-Oxopimeloyl-CoA <=> Glutaryl-CoA. 3-Oxopimeloyl-CoA + CoA <=> Glutaryl-CoA + Acetyl-CoA (R05586, EC 2.3.1.16). Catalysed by acetyl-CoA acyltransferase: fadA, fadI.
* Biotin <=> Biotinyl-5'-AMP. ATP + Biotin <=> Diphosphate + Biotinyl-5'-AMP (R01074, EC 6.3.4.15). Catalysed by BirA family transcriptional regulator, biotin operon repressor / biotin---[acetyl-CoA-carboxylase] ligase: birA (EJP617_13340).
* Biotinyl-5'-AMP <=> Holo-[carboxylase]. Biotinyl-5'-AMP + Apo-[carboxylase] <=> AMP + Holo-[carboxylase] (R05145, EC 6.3.4.15). Catalysed by BirA family transcriptional regulator, biotin operon repressor / biotin---[acetyl-CoA-carboxylase] ligase: birA.
* (S)-Allantoin <=> (R)(-)-Allantoin (R03925, EC 5.1.99.3). Catalysed by allantoin racemase: hyuE (EJP617_19770).
* Allantoate <=> (S)-Ureidoglycine. Allantoate + H2O <=> (S)-Ureidoglycine + Ammonia + CO2 (R02423, EC 3.5.3.9). Catalysed by allantoate deiminase: amaB (EJP617_19950).
* HCO3- <=> CO2. HCO3- + H+ <=> CO2 + H2O (R10092, EC 4.2.1.1). Catalysed by carbonic anhydrase: yadF (EJP617_02650), EJP617_05340, EJP617_29130.
* (S)-Ureidoglycine <=> Glycine. (S)-Ureidoglycine + Glyoxylate <=> Glycine + Oxalureate (R10908, EC 2.6.1.112). Catalysed by (S)-ureidoglycine---glyoxylate transaminase: pucG (EJP617_19940).
* Starch <=> Dextrin. Starch <=> Dextrin + Maltose (R02112, EC 3.2.1.1). Catalysed by alpha-amylase: amyA (EJP617_32060).
* Maltodextrin <=> Maltose. Maltodextrin + H2O <=> Maltose (R11262, EC 3.2.1.1). Catalysed by alpha-amylase: amyA.
* Maltose <=> D-Glucose. Amylose + n D-Glucose <=> n Maltose (R05196, EC 2.4.1.25). Catalysed by 4-alpha-glucanotransferase: malQ.
* Tetrahydrobiopterin <=> 7,8-Dihydrobiopterin. Tetrahydrobiopterin + NADP+ <=> 7,8-Dihydrobiopterin + NADPH + H+ (R11765, EC 1.5.1.3). Catalysed by dihydrofolate reductase: folA.
* O-Acetyl-L-serine <=> S-Sulfo-L-cysteine. O-Acetyl-L-serine + Thiosulfate <=> S-Sulfo-L-cysteine + Acetate (R03132, EC 2.5.1.144). Catalysed by S-sulfo-L-cysteine synthase (O-acetyl-L-serine-dependent): cysM (EJP617_35470).
* Naringenin <=> Naringenin 7-O-beta-D-glucoside. Naringenin 7-O-beta-D-glucoside + H2O <=> Naringenin + beta-D-Glucose (R13081, EC 3.2.1.21). Catalysed by beta-glucosidase: bglX.
* Tyramine <=> 4-Hydroxyphenylacetaldehyde. Tyramine + H2O + Oxygen <=> 4-Hydroxyphenylacetaldehyde + Ammonia + Hydrogen peroxide (R02382, EC 1.4.3.-). Catalysed by tyramine oxidase subunit A: EJP617_09940; tyramine oxidase subunit B: ocd (EJP617_09960).
* L-2,4-Diaminobutanoate <=> 1,3-Diaminopropane. L-2,4-Diaminobutanoate <=> 1,3-Diaminopropane + CO2 (R07650, EC 4.1.1.86). Catalysed by L-2,4-diaminobutyrate decarboxylase: ddc (EJP617_16150).
* (S)-4-Hydroxymandelonitrile <=> Dhurrin. Dhurrin + H2O <=> (S)-4-Hydroxymandelonitrile + beta-D-Glucose (R10035, EC 3.2.1.21). Catalysed by beta-glucosidase: bglX.
* Reduced FMN <=> FMN. Reduced FMN + NADP+ <=> FMN + NADPH + H+ (R05706, EC 1.5.1.38, 1.5.1.39). Catalysed by FMN reductase: ycbP; FMN reductase [NAD(P)H]: EJP617_31920.
* Reduced FMN <=> Prenylated FMNH2. Dimethylallyl phosphate + Reduced FMN <=> Prenylated FMNH2 + Orthophosphate (R11225, EC 2.5.1.129). Catalysed by flavin prenyltransferase: ubiX.
* L-Ribulose 5-phosphate <=> L-Ribulose. ATP + L-Ribulose <=> ADP + L-Ribulose 5-phosphate (R02439, EC 2.7.1.16). Catalysed by L-ribulokinase: araB.
* S-(Hydroxymethyl)glutathione <=> S-Formylglutathione. S-(Hydroxymethyl)glutathione + NAD+ <=> S-Formylglutathione + NADH + H+ (R06983, EC 1.1.1.284). Catalysed by S-(hydroxymethyl)glutathione dehydrogenase / alcohol dehydrogenase: adhC.
* S-Formylglutathione <=> Formate. S-Formylglutathione + H2O <=> Formate + Glutathione (R00527, EC 3.1.2.12). Catalysed by S-formylglutathione hydrolase: yeiG (EJP617_33520).
* Molybdoenzyme molybdenum cofactor <=> Guanylyl molybdenum cofactor. Molybdoenzyme molybdenum cofactor + GTP <=> Guanylyl molybdenum cofactor + Diphosphate (R11581, EC 2.7.7.77). Catalysed by molybdenum cofactor guanylyltransferase: mobA (EJP617_11950).
* Dopamine <=> 3,4-Dihydroxyphenylacetaldehyde. Dopamine + H2O + Oxygen <=> 3,4-Dihydroxyphenylacetaldehyde + Ammonia + Hydrogen peroxide (R04300, EC 1.4.3.-). Catalysed by tyramine oxidase subunit A: EJP617_09940; tyramine oxidase subunit B: ocd.
* 5-Oxoproline <=> L-Glutamate. ATP + 5-Oxoproline + 2 H2O <=> ADP + Orthophosphate + L-Glutamate (R00251, EC 3.5.2.9). Catalysed by 5-oxoprolinase (ATP-hydrolysing) subunit A: EJP617_22810; 5-oxoprolinase (ATP-hydrolysing) subunit B: EJP617_22790; 5-oxoprolinase (ATP-hydrolysing) subunit C: EJP617_22800.
* Propanoate <=> Propanoyl-CoA. ATP + Propanoate + CoA <=> AMP + Diphosphate + Propanoyl-CoA (R00925, EC 6.2.1.1). Catalysed by acetyl-CoA synthetase: acs.
* Propanoate <=> Propanoyl phosphate. ATP + Propanoate <=> ADP + Propanoyl phosphate (R01353, EC 2.7.2.1). Catalysed by acetate kinase: ackA.
* D-Tagatose 6-phosphate <=> D-Tagatose 1,6-bisphosphate. D-Tagatose 6-phosphate + ATP <=> D-Tagatose 1,6-bisphosphate + ADP (R03236, EC 2.7.1.11). Catalysed by 6-phosphofructokinase 1: pfkA.
* D-Tagatose 6-phosphate <=> D-Tagatose 1,6-bisphosphate. CTP + D-Tagatose 6-phosphate <=> CDP + D-Tagatose 1,6-bisphosphate (R03237, EC 2.7.1.11). Catalysed by 6-phosphofructokinase 1: pfkA.
* D-Tagatose 6-phosphate <=> D-Tagatose 1,6-bisphosphate. UTP + D-Tagatose 6-phosphate <=> UDP + D-Tagatose 1,6-bisphosphate (R03238, EC 2.7.1.11). Catalysed by 6-phosphofructokinase 1: pfkA.
* D-Tagatose 6-phosphate <=> D-Tagatose 1,6-bisphosphate. ITP + D-Tagatose 6-phosphate <=> IDP + D-Tagatose 1,6-bisphosphate (R03239, EC 2.7.1.11). Catalysed by 6-phosphofructokinase 1: pfkA.
* myo-Inositol 4-phosphate <=> myo-Inositol. myo-Inositol 4-phosphate + H2O <=> myo-Inositol + Orthophosphate (R01186, EC 3.1.3.25). Catalysed by myo-inositol-1(or 4)-monophosphatase: suhB.
* Putrescine <=> N-Acetylputrescine. Acetyl-CoA + Putrescine <=> CoA + N-Acetylputrescine (R01154, EC 2.3.1.57). Catalysed by diamine N-acetyltransferase: speG (EJP617_01670).
* 3,4-Dihydroxymandelaldehyde <=> 3,4-Dihydroxyphenylethyleneglycol. 3,4-Dihydroxyphenylethyleneglycol + NAD+ <=> 3,4-Dihydroxymandelaldehyde + NADH + H+ (R04880, EC 1.1.1.1). Catalysed by S-(hydroxymethyl)glutathione dehydrogenase / alcohol dehydrogenase: adhC; alcohol dehydrogenase, propanol-preferring: adhP.
* Creatinine <=> N-Methylhydantoin. Creatinine + H2O <=> N-Methylhydantoin + Ammonia (R02922, EC 3.5.4.21). Catalysed by cytosine/creatinine deaminase: codA.
* L-Glutamate 5-semialdehyde <=> L-Glutamate. L-Glutamate 5-semialdehyde + NAD+ + H2O <=> L-Glutamate + NADH + H+ (R00245, EC 1.2.1.88). Catalysed by RHH-type transcriptional regulator, proline utilization regulon repressor / proline dehydrogenase / delta 1-pyrroline-5-carboxylate dehydrogenase: putA.
* 3'-Phosphoadenylyl sulfate <=> Adenylyl sulfate. 3'-Phosphoadenylyl sulfate + H2O <=> Adenylyl sulfate + Orthophosphate (R00508, EC 3.1.3.7). Catalysed by 3'(2'), 5'-bisphosphate nucleotidase: cysQ (EJP617_05820).
* D-Galactose <=> D-Tagatose (R13545, EC 5.3.1.4). Catalysed by L-arabinose isomerase: araA.
* UDP-L-arabinose <=> UDP-L-arabinofuranose (R09009, EC 5.4.99.9). Catalysed by UDP-galactopyranose mutase: EJP617_32950.
* Lactose <=> alpha-D-Glucose + D-Galactose. Lactose + H2O <=> alpha-D-Glucose + D-Galactose (R01678, EC 3.2.1.23). Catalysed by beta-galactosidase: lacZ (EJP617_20450).
* Raffinose <=> Melibiose. Raffinose + H2O <=> Melibiose + D-Fructose (R02410, EC 3.2.1.26). Catalysed by beta-fructofuranosidase: scrB.
* Stachyose <=> D-Gal alpha 1->6D-Gal alpha 1->6D-Glucose. Stachyose + H2O <=> D-Gal alpha 1->6D-Gal alpha 1->6D-Glucose + D-Fructose (R03635, EC 3.2.1.26). Catalysed by beta-fructofuranosidase: scrB.
* sn-Glycerol 3-phosphate <=> Glycerone phosphate. sn-Glycerol 3-phosphate + NAD+ <=> Glycerone phosphate + NADH + H+ (R00842, EC 1.1.1.94). Catalysed by glycerol-3-phosphate dehydrogenase (NAD(P)+): gpsA (EJP617_12620).
* sn-Glycerol 3-phosphate <=> Glycerone phosphate. sn-Glycerol 3-phosphate + NADP+ <=> Glycerone phosphate + NADPH + H+ (R00844, EC 1.1.1.94). Catalysed by glycerol-3-phosphate dehydrogenase (NAD(P)+): gpsA.
* sn-Glycerol 3-phosphate <=> Glycerol. ATP + Glycerol <=> ADP + sn-Glycerol 3-phosphate (R00847, EC 2.7.1.30). Catalysed by glycerol kinase: glpK (EJP617_12960).
* sn-Glycerol 3-phosphate <=> Glycerone phosphate. sn-Glycerol 3-phosphate + FAD <=> Glycerone phosphate + FADH2 (R00848, EC 1.1.5.3). Catalysed by glycerol-3-phosphate dehydrogenase: glpD (EJP617_09370).
* sn-Glycerol 3-phosphate <=> 1-Acyl-sn-glycerol 3-phosphate. Acyl phosphate + sn-Glycerol 3-phosphate <=> 1-Acyl-sn-glycerol 3-phosphate + Orthophosphate (R12241, EC 2.3.1.275). Catalysed by acyl phosphate:glycerol-3-phosphate acyltransferase: EJP617_15740.
* 1-Organyl-2-lyso-sn-glycero-3-phosphocholine <=> 1-Radyl-2-acyl-sn-glycero-3-phosphocholine. 1-Radyl-2-acyl-sn-glycero-3-phosphocholine + H2O <=> 1-Organyl-2-lyso-sn-glycero-3-phosphocholine + Carboxylate (R07387, EC 3.1.1.4). Catalysed by phospholipase A1/A2: pldA.
* 1,2-Diacyl-sn-glycerol <=> Phosphatidate. ATP + 1,2-Diacyl-sn-glycerol <=> ADP + Phosphatidate (R02240, EC 2.7.1.107). Catalysed by diacylglycerol kinase (ATP): dgkA (EJP617_08120).
* N-Acetyl-D-glucosamine 6-phosphate <=> D-Glucosamine 6-phosphate. N-Acetyl-D-glucosamine 6-phosphate + H2O <=> D-Glucosamine 6-phosphate + Acetate (R02059, EC 3.5.1.25). Catalysed by N-acetylglucosamine-6-phosphate deacetylase: nagA (EJP617_22620).
* N-Acetyl-D-glucosamine 6-phosphate <=> N-Acetylmuramic acid 6-phosphate. (R)-Lactate + N-Acetyl-D-glucosamine 6-phosphate <=> N-Acetylmuramic acid 6-phosphate + H2O (R08555, EC 4.2.1.126). Catalysed by N-acetylmuramic acid 6-phosphate etherase: murQ (EJP617_00770).
* 3-(Methylthio)propanoate <=> 1,2-Dihydroxy-5-(methylthio)pent-1-en-3-one. 1,2-Dihydroxy-5-(methylthio)pent-1-en-3-one + Oxygen <=> 3-(Methylthio)propanoate + Formate + CO (R07363, EC 1.13.11.53). Catalysed by 1,2-dihydroxy-3-keto-5-methylthiopentene dioxygenase: EJP617_20050.
* Globotriaosylceramide <=> Globoside. H2O + Globoside <=> N-Acetyl-D-galactosamine + Globotriaosylceramide (R05963, EC 3.2.1.52). Catalysed by hexosaminidase: EJP617_15370.
* GM3 <=> GM2. GM2 + H2O <=> GM3 + N-Acetyl-D-galactosamine (R06004, EC 3.2.1.52). Catalysed by hexosaminidase: EJP617_15370.
* Pectate <=> D-Galacturonate. Pectate + H2O <=> D-Galacturonate + Pectate (R01982, EC 3.2.1.15). Catalysed by polygalacturonase: pglA.
* CDP-diacylglycerol <=> Phosphatidylglycerophosphate. CDP-diacylglycerol + sn-Glycerol 3-phosphate <=> CMP + Phosphatidylglycerophosphate (R01801, EC 2.7.8.5). Catalysed by CDP-diacylglycerol---glycerol-3-phosphate 3-phosphatidyltransferase: pgsA (EJP617_25160).
* Phosphatidylglycerophosphate <=> Phosphatidylglycerol. Phosphatidylglycerophosphate + H2O <=> Phosphatidylglycerol + Orthophosphate (R02029, EC 3.1.3.27). Catalysed by phosphatidylglycerophosphatase A: pgpA (EJP617_20900); phosphatidylglycerophosphatase B: pgpB (EJP617_30070).
* Cardiolipin <=> Phosphatidylglycerol. 2 Phosphatidylglycerol <=> Cardiolipin + Glycerol (R07390, EC 2.7.8.-). Catalysed by cardiolipin synthase A/B: cls (EJP617_30340).
* Cardiolipin <=> Phosphatidylglycerol. Phosphatidylglycerol + Phosphatidylethanolamine <=> Cardiolipin + Ethanolamine (R11062, EC 2.7.8.-). Catalysed by cardiolipin synthase C: ymdC (EJP617_25300).
* D-Glucose 6-phosphate <=> D-Glucose. ATP + D-Glucose <=> ADP + D-Glucose 6-phosphate (R00299, EC 2.7.1.2). Catalysed by glucokinase: glk.
* D-Glucose 6-phosphate <=> D-Fructose 6-phosphate (R00771, EC 5.3.1.9). Catalysed by glucose-6-phosphate isomerase: pgi.
* Lactosylceramide <=> Glucosylceramide. Lactosylceramide + H2O <=> Glucosylceramide + D-Galactose (R03355, EC 3.2.1.23). Catalysed by beta-galactosidase: lacZ.
* Lactosylceramide sulfate <=> Gangliotriaosylceramide-II3 sulfate. Gangliotriaosylceramide-II3 sulfate + H2O <=> Lactosylceramide sulfate + N-Acetyl-D-galactosamine (R12963, EC 3.2.1.52). Catalysed by hexosaminidase: EJP617_15370.
* Glutathione <=> Cys-Gly. Glutathione + H2O <=> Cys-Gly + L-Glutamate (R00494, EC 3.4.19.13). Catalysed by gamma-glutamyltranspeptidase / glutathione hydrolase: ggt (EJP617_09550), ggt (EJP617_16580).
* Cys-Gly <=> Glycine + L-Cysteine. Cys-Gly + H2O <=> L-Cysteine + Glycine (R00899, EC 3.4.11.1, 3.4.11.2, 3.4.11.23, 3.4.13.-). Catalysed by leucyl aminopeptidase: pepA (EJP617_15470); aminopeptidase N: pepN (EJP617_24680); dipeptidase D: pepD (EJP617_20130); PepB aminopeptidase: pepB (EJP617_00590).
* Glutathione <=> (5-L-Glutamyl)-L-amino acid. Glutathione + L-Amino acid <=> Cys-Gly + (5-L-Glutamyl)-L-amino acid (R01262, EC 2.3.2.2). Catalysed by gamma-glutamyltranspeptidase / glutathione hydrolase: ggt.
* Glutathione <=> R-S-Glutathione. RX + Glutathione <=> Halide + R-S-Glutathione (R03522, EC 2.5.1.18). Catalysed by glutathione S-transferase: gstA (EJP617_07680), gst (EJP617_28460).
* R-S-Glutathione <=> R-S-Cysteinylglycine. R-S-Glutathione + H2O <=> R-S-Cysteinylglycine + L-Glutamate (R03916, EC 2.3.2.2). Catalysed by gamma-glutamyltranspeptidase / glutathione hydrolase: ggt.
* R-S-Cysteinylglycine <=> S-Substituted L-cysteine. R-S-Cysteinylglycine + H2O <=> S-Substituted L-cysteine + Glycine (R04951, EC 3.4.11.1, 3.4.11.2, 3.4.11.23, 3.4.13.-). Catalysed by leucyl aminopeptidase: pepA; aminopeptidase N: pepN; dipeptidase D: pepD; PepB aminopeptidase: pepB.
* Glutathione disulfide <=> Glutathione. 2 Glutathione + NADP+ <=> Glutathione disulfide + NADPH + H+ (R00115, EC 1.8.1.7). Catalysed by glutathione reductase (NADPH): gor (EJP617_10130).
* Glutathione <=> 5-Oxoproline + Cys-Gly. Glutathione <=> Cys-Gly + 5-Oxoproline (R11861, EC 4.3.2.7). Catalysed by glutathione-specific gamma-glutamylcyclotransferase: chaC (EJP617_27630).
* Glutathione disulfide <=> Glutathione. Hydrogen peroxide + 2 Glutathione <=> Glutathione disulfide + 2 H2O (R00274, EC 1.11.1.9). Catalysed by glutathione peroxidase: btuE (EJP617_27990).
